Histidine metabolism in Corynebacterium urealyticum
Subsystem of 43771.9 (emmamglass/Bacterial_Pathogens_GENRE_Database), a genome-scale metabolic model of Corynebacterium urealyticum. It holds 11 reactions and 15 genes.
The model file names no subsystems; reactions are grouped by the subsystem or pathway that their identifiers have in BiGG, VMH, KEGG or MetaCyc, so a group may be only a fragment of its pathway.
The model names genes by KEGG entries, such as cur:cu1035. These are probably homologs, not this organism's own genes.

- ATP + PRPP => Phosphoribosyl-ATP + PPi + H+ in the cytosol. Phosphoribosyladenosine Triphosphate:Pyrophosphate Phosphoribosyltransferase (EC 2.4.2.17), encoded by cur:cu1035.
- H2O + Phosphoribosyl-ATP => Phosphoribosyl-AMP + PPi + 2 H+ in the cytosol. Phosphoribosyl-Atp Pyrophosphatase (EC 3.6.1.31), encoded by cur:cu1034 or vff:VITFI_CDS0187.
- H2O + Phosphoribosyl-AMP <=> phosphoribosylformiminoaicar-phosphate in the cytosol. 1-(5-phospho-D-ribosyl)-AMP 1,6-hydrolase (EC 3.5.4.19), encoded by cur:cu1168 or vff:VITFI_CDS0187.
- phosphoribosylformiminoaicar-phosphate <=> phosphoribulosylformimino-AICAR-phosphate in the cytosol. 1-(5-Phosphoribosyl)-5-[(5-Phosphoribosylamino)Methylideneamino]Imidazole-4-Carboxamide Ketol-Isomerase (EC 5.3.1.16), encoded by baml:BAM5036_3123.
- phosphoribulosylformimino-AICAR-phosphate + L-Glutamine => AICAR + L-Glutamate + H+ + D-erythro-imidazol-glycerol-phosphate in the cytosol. GLUTAMIDOTRANS-RXN (EC 2.4.2.-, 4.1.3.-, 4.3.2.10), encoded by cur:cu1172 or cur:cu1169 or saq:Sare_3418.
- L-Glutamate + imidazole acetol-phosphate <=> 2-Oxoglutarate + L-histidinol-phosphate in the cytosol. 5-Amino-2-oxopentanoate:2-oxoglutarate aminotransferase (EC 2.6.1.9), encoded by cur:cu1175 or cur:cu1938.
- L-histidinol-phosphate + H2O => L-Histidinol + Phosphate in the cytosol. HISTIDPHOS-RXN (EC 3.1.3.15), encoded by ckp:ckrop_1443 or cur:cu1508.
- NAD + L-Histidinol <=> NADH + H+ + L-Histidinal in the cytosol. Histidinol dehydrogenase (EC 1.1.1.23), encoded by cur:cu1176.
- L-Histidinal + H2O + NAD <=> L-Histidine + NADH + 2 H+ in the cytosol. Histidinal dehydrogenase (EC 1.1.1.23), encoded by cur:cu1176.
- D-erythro-imidazol-glycerol-phosphate => imidazole acetol-phosphate + H2O in the cytosol. D-erythro-1-(Imidazol-4-yl)glycerol 3-phosphate hydro-lyase (EC 4.2.1.19), encoded by cur:cu1174.
- N-Formimino-L-glutamate + H2O <=> N-Formyl-L-glutamate + NH3 in the cytosol. N-Formimino-L-glutamate iminohydrolase (EC 3.5.3.13), encoded by mno:Mnod_1040.